P3_E10 (Mvgnu/glyclact): Alternate Carbon, Ascorbate and Aldarate Metabolism
Organism: an organism or community that the file does not name
4 reactions and 1 gene.
The model file names no subsystems; reactions are grouped by the subsystem or pathway that their identifiers have in BiGG, VMH, KEGG or MetaCyc, so a group may be only a fragment of its pathway.

reaction | equation | compartment | EC | gene rule | PMID
DKGLCNR3: 2 5 diketo D gluconate reductase | 2,5-diketo-D-gluconate + H+ + NADPH → 2-Dehydro-D-gluconate + NADP+ | cytosol | - | CIOKGNMK_04871 | -
DOPDH: Ketoglutarate semialdehyde dehydrogenase | 2 5 Dioxopentanoate + H2O + NADP+ ⇌ 2-Oxoglutarate + 2 H+ + NADPH | cytosol | - | - | -
GALURDH: Galacturonate dehydrogenase | D-Galacturonate + H2O + NAD+ ⇌ D-Galactarate + 2 H+ + NADH | cytosol | - | - | -
GLCURDH: Glucoronate dehydrogenase | D-Glucuronate + H2O + NAD+ ⇌ D-Glucarate + 2 H+ + NADH | cytosol | - | - | -